AGORA2 Acinetobacter baumannii AB TG2028: Vitamin B12 metabolism
Organism: Acinetobacter baumannii AB TG2028
13 reactions and 8 genes.

1. Cobinamide adenyltransferase, EC 2.5.1.17
   ATP + Cobinamide + H+ <-> Adenosyl cobinamide + triphosphate(5-)  (cytosol)
   MetaNetX MNXR81868

2. Adenosyl cobinamide kinase, EC 2.7.1.156
   Adenosyl cobinamide + ATP -> Adenosyl cobinamide phosphate + ADP + H+  (cytosol)
   Genes: B775_RS0105995
   MetaNetX MNXR81559

3. Adenosyl cobinamide phosphate guanyltransferase, EC 2.7.1.156
   Adenosyl cobinamide phosphate + GTP + H+ -> Adenosine-GDP-cobinamide + Diphosphate  (cytosol)
   Genes: 1221278.3.1140_35.peg
   MetaNetX MNXR356

4. Adenosylcobalamin 5-phosphate synthase, EC 3.1.3.73
   Adenosine-GDP-cobinamide + N1-(alpha-D-ribosyl)-5,6-dimethylbenzimidazole -> Adenosylcobalamin + GMP + H+  (cytosol)
   Genes: 1221278.3.1136_38.peg
   MetaNetX MNXR81563

5. Adenosyl cobinamide kinase (GTP), EC 2.7.1.156
   Adenosyl cobinamide + GTP -> Adenosyl cobinamide phosphate + GDP + H+  (cytosol)
   Genes: B775_RS0105995
   MetaNetX MNXR85460

6. Oxygen Independent coproporphyrinogen-III oxidase, EC 1.3.99.22
   2 S-Adenosyl-L-methionine + Coproporphyrinogen III -> 2 CO2 + 2 5-Deoxyadenosine + 2 L-methionine + Protoporphyrinogen IX  (cytosol)
   MetaNetX MNXR1273

7. protoporphyrinogen oxidase (anaerobic), EC 1.3.3.4
   3 Fumarate + Protoporphyrinogen IX -> Protoporphyrin + 3 Succinate  (cytosol)
   MetaNetX MNXR69778

8. cob(I)yrinic acid a,c-diamide adenosyltransferase, EC 2.5.1.17
   ATP + Cob(I)yrinate a,c diamide + H+ -> Adenosyl cobyrinate diamide + triphosphate(5-)  (cytosol)
   Genes: 1221278.3.533_30.peg
   MetaNetX MNXR82082

9. alpha-ribazole 5-phosphate phosphatase, EC 3.1.3.-
   N1-(5-Phospho-alpha-D-ribosyl)-5,6-dimethylbenzimidazole + H2O -> phosphate + N1-(alpha-D-ribosyl)-5,6-dimethylbenzimidazole  (cytosol)
   Genes: B775_RS0105985
   MetaNetX MNXR4671

10. S adenosyl L methionine uroporphyrinogen III C methyltransferase
   S-Adenosyl-L-methionine + Uroporphyrinogen III <-> S-Adenosyl-L-homocysteine + H+ + Precorrin 1  (cytosol)
   Genes: B775_RS0110615
   MetaNetX MNXR5475

11. S adenosyl L methionine precorrin 1 C methyltransferase
   S-Adenosyl-L-methionine + Precorrin 1 <-> S-Adenosyl-L-homocysteine + dihydrosirohydrochlorin  (cytosol)
   Genes: B775_RS0110615
   MetaNetX MNXR6043

12. sirohydrochlorin dehydrogenase (NAD), EC 1.3.1.76, 2.1.1.107
   dihydrosirohydrochlorin + NAD+ -> H+ + NADH + sirohydrochlorin  (cytosol)
   Genes: 1221278.3.2047_1_2.peg or 1221278.3.2047_1_2.peg or 1221278.3.2077_1_2.peg or 1221278.3.2077_1_2.peg
   MetaNetX MNXR69898

13. sirohydrochlorin ferrochelatase, EC 2.1.1.107, 1.3.1.76, 4.99.1.4
   Fe2+ + sirohydrochlorin -> 3 H+ + Siroheme  (cytosol)
   Genes: B775_RS0110615
   MetaNetX MNXR69900

Genes: 1221278.3.1140_35.peg, B775_RS0105995, 1221278.3.1136_38.peg, 1221278.3.533_30.peg, B775_RS0110615, B775_RS0105985, 1221278.3.2047_1_2.peg, 1221278.3.2077_1_2.peg